Exchange and demand reactions in Ligilactobacillus saerimneri 30a
Subsystem of 1227363.6 (emmamglass/ProbioticsAndWomensHealth), a genome-scale metabolic model of Ligilactobacillus saerimneri 30a. It holds 50 reactions.

Boundary reactions, extracellular, both ways: Nicotinamide; L-Tryptophan; Malonate; BIOT; Thiamin; Deoxyadenosine; L-Methionine; Na+; L-Glutamate; Pyridoxol; L-Leucine; Fe2+; Deoxycytidine; PAN; L-Alanine; Cl-; Mg; L-Phenylalanine; Trithionate; L-Histidine; Riboflavin; L-Valine; L-Proline; Folate; L-Tyrosine; Ca2+; D-Fructose; Co2+; L-Threonine; Mn2+; Oxaloacetate; Citrulline; Phosphate; K+; Menaquinol 8; D-mannose-6-phosphate; H2O; H+; Nitrite; L-Arginine; L-Asparagine; L-Aspartate; L-Cysteine; L-Glutamine; Glycine; L-Isoleucine; L-Lysine; L-Serine; D-Glucose.
Boundary reactions, cytosol, leaves the system: Biomass.